# 2-Acyl-sn-glycero-3-phosphoglycerol (N-C16:0) metabolism (SMP0692454)

Organism: Paraprevotella xylaniphila YIT 11841
Category: Metabolite Pathway / Metabolic
Propagated by homology from SMP0653536

## Description
The metabolism of 1-Acyl-sn-glycero-3-phosphoethanolamine compounds represents a tightly coordinated sequence of biosynthetic and degradative processes that connect lipid metabolism with central carbon pathways such as glycolysis. The pathway typically begins with the formation of glycerol 3-phosphate, generated through the NADPH-dependent reduction of dihydroxyacetone phosphate (DHAP) by glycerol-3-phosphate dehydrogenase, linking the lipid pathway to glycolytic intermediates. This glycerol 3-phosphate then serves as a foundational scaffold for phospholipid biosynthesis. In the first acylation step, glycerol-3-phosphate acyltransferase transfers an acyl group from a corresponding acyl-CoA (such as lauroyl-, myristoyl-, or palmitoyl-CoA) to the sn-1 position, producing a lysophosphatidic acid (LysoPA) species. A second acyl chain, typically unsaturated, is added at the sn-2 position by 1-acylglycerol-3-phosphate O-acyltransferase, forming a fully acylated phosphatidic acid (PA). This PA is then activated by CDP-diglyceride synthetase using cytidine triphosphate (CTP) to yield CDP-diacylglycerol (CDP-DG), a key intermediate in the biosynthesis of phospholipids. Through the action of phosphatidylserine synthase, L-serine is incorporated to form phosphatidylserine (PS), which is subsequently decarboxylated by phosphatidylserine decarboxylase to produce phosphatidylethanolamine (PE). This PE can then undergo N-acylation of its ethanolamine headgroup, catalyzed by phospholipase A1, which transfers an additional acyl group (often saturated) from an acyl-CoA to form 1-Acyl-sn-glycero-3-phosphoethanolamine (N-acyl-PE). At this point, the N-acyl-PE molecule may function as a membrane-associated signaling or structural lipid. However, it can also be routed back into central metabolism. Glycerophosphoryl diester phosphodiesterase hydrolyzes the compound to yield 1-acyl-sn-glycerol 3-phosphate, ethanolamine, and a proton. The liberated ethanolamine is further catabolized by ethanolamine ammonia-lyase, which converts it into acetaldehyde and ammonia. Acetaldehyde is then oxidized by acetaldehyde dehydrogenase in the presence of NAD⁺ and Coenzyme A to form acetyl-CoA, a core metabolic intermediate that feeds directly into the TCA cycle or glycolysis via the acetyl-CoA.